Cardiolipin biosynthesis in Phaeodactylum tricornutum CCAP 1055/1
Subsystem of BOFsensitivity_Pt (jdtibochab/sensitivityAnalysis), a genome-scale metabolic model of Phaeodactylum tricornutum CCAP 1055/1. It holds 8 reactions and 9 genes.

reaction | equation | compartment | EC | gene rule | PMID
Glycerol-3-phosphate: acyl-CoA acyltransferase (16:0) | Palmitoyl-CoA (n-C16:0CoA) + Glycerol 3-phosphate => CoA + 1-hexadecanoyl-sn-glycerol 3-phosphate | mitochondrion | 2.3.1.15 | - | -
1-hexadecanoyl-sn-glycerol-3-phosphate O-acyltransferase (16:0) | Palmitoyl-CoA (n-C16:0CoA) + 1-hexadecanoyl-sn-glycerol 3-phosphate => CoA + 1,2-dihexadecanoyl-sn-glycerol 3-phosphate | mitochondrion | - | LPT1 [PHATRDRAFT_43099] | -
CDP-diacylglycerol synthase (16:0/16:0) | H+ + 1,2-dihexadecanoyl-sn-glycerol 3-phosphate + CTP => Diphosphate + CDP-1,2-diacyl-sn-glycerol(16:0/16:0) | mitochondrion | - | Phatr_7678 | -
Phosphatidylglycerol phosphate synthetase (16:0/16:0) mitochondria | Glycerol 3-phosphate + CDP-1,2-diacyl-sn-glycerol(16:0/16:0) => H+ + CMP + Phosphatidylglycerophosphate (dihexadecanoyl, n-C16:0) | mitochondrion | - | PHATRDRAFT_47576 | -
Phosphatidylglycerol phosphate phosphatase (16:0/16:0) mitochondria | H2O + Phosphatidylglycerophosphate (dihexadecanoyl, n-C16:0) => Phosphate + Phosphatidylglycerol (dihexadecanoyl, n-C16:0) | mitochondrion | - | PHATRDRAFT_6288 | -
Cardiolipin synthase | CDP-1,2-diacyl-sn-glycerol(16:0/16:0) + Phosphatidylglycerol (dihexadecanoyl, n-C16:0) => H+ + CMP + Cardiolipin (tetrahexadecanoyl, n-C16:0) | mitochondrion | - | AEZ63317 | -
Cardiolipin maturation | 4 H2O + 4 Linoleic coenzyme A + Cardiolipin (tetrahexadecanoyl, n-C16:0) => 4 H+ + 4 CoA + 4 Hexadecanoate (n-C16:0) + Cardiolipin (18:2/18:2/18:2/18:2) | mitochondrion | - | PHATRDRAFT_15323 and PHATRDRAFT_45551 and PHATRDRAFT_35240 | -
Phosphatidylglycerol phosphate synthetase (16:0/16:0) mitochondria | Glycerol 3-phosphate + CDP-1,2-diacyl-sn-glycerol(16:0/16:0) => H+ + CMP + Phosphatidylglycerophosphate (dihexadecanoyl, n-C16:0) | chloroplast | - | PHATRDRAFT_8663 | -